One subsystem of AGORA2 Escherichia coli KTE11, a genome-scale metabolic model of Escherichia coli KTE11, version 2.01: 7 reactions and 10 genes.

1. (S)-3-Hydroxybutanoyl-coa[c] 3-epimerase, EC 5.1.2.3
   (S)-3-hydroxybutanoyl-CoA(4-) ⇌ (R)-3-hydroxybutanoyl-CoA(4-)  (cytosol)
   Genes: WCO_RS04685 or WCO_RS10630
   MetaNetX MNXR6494

2. Acetyl-CoA:acetoacetyl-CoA transferase, reversible, EC 2.8.3.8
   Acetoacetyl-CoA + Acetate ⇌ Acetoacetate + Acetyl-CoA  (cytosol)
   Genes: (WCO_RS02455 or WCO_RS11200 or WCO_RS15150) and (WCO_RS15150 or WCO_RS02455 or WCO_RS11205)
   MetaNetX MNXR340

3. (R)-3-Hydroxybutanoate:NAD+ oxidoreductase, EC 1.1.1.30
   (R)-3-hydroxybutyrate + NAD+ ⇌ Acetoacetate + H+ + NADH  (cytosol)
   Genes: WCO_RS09075
   MetaNetX MNXR943

4. Acetyl-CoA:butyrate-CoA transferase, reversible, EC 2.8.3.8
   Acetate + Butanoyl-CoA ⇌ Acetyl-CoA + Butyrate  (cytosol)
   Genes: (WCO_RS11200 or WCO_RS15150 or WCO_RS02455) and (WCO_RS11205 or WCO_RS15150 or WCO_RS02455)
   MetaNetX MNXR980

5. acyl-CoA dehydrogenase (butanoyl-CoA), EC 1.3.8.1
   crotonoyl-CoA(4-) + H+ + NADH ⇌ Butanoyl-CoA + NAD+  (cytosol)
   Genes: WCO_RS20350
   MetaNetX MNXR410

6. succinate-semialdehyde dehydrogenase (NAD), reversible, EC 1.2.1.16, 1.2.1.24
   H2O + NAD+ + Succinic semialdehyde ⇌ 2 H+ + NADH + Succinate  (cytosol)
   Genes: WCO_RS14565
   MetaNetX MNXR4909

7. succinate-semialdehyde dehydrogenase (NADP), reversible, EC 1.2.1.16
   H2O + NADP+ + Succinic semialdehyde ⇌ 2 H+ + NADPH + Succinate  (cytosol)
   Genes: WCO_RS09485
   MetaNetX MNXR4910

Subsystem: Butanoate metabolism